Microcystis_aeruginosa_PCC_9443_net_KBase_model (jackmeersman/ComputationalBiologyResearch): Methane metabolism
Organism: Microcystis aeruginosa PCC 9443
4 reactions and 6 genes.
The model file names no subsystems; reactions are grouped by the subsystem or pathway that their identifiers have in BiGG, VMH, KEGG or MetaCyc, so a group may be only a fragment of its pathway.

1. S-(hydroxymethyl)glutathione dehydrogenase, EC 1.-.-.-, 1.1.1.284
   NAD + S-(Hydroxymethyl)glutathione ⇌ NADH + H+ + S-Formylglutathione  (cytosol_0)
   Genes: kb|g.24952.CDS.139

2. ATP:D-fructose-6-phosphate 1-phosphotransferase, EC 2.7.1.11
   ATP + D-fructose-6-phosphate ⇌ ADP + H+ + D-fructose-1,6-bisphosphate  (cytosol_0)
   Genes: kb|g.24952.CDS.1007 or kb|g.24952.CDS.3375

3. D-Fructose-1,6-bisphosphate 1-phosphohydrolase, EC 3.1.3.11
   H2O + D-fructose-1,6-bisphosphate → Phosphate + D-fructose-6-phosphate  (cytosol_0)
   Genes: ((kb|g.24952.CDS.2346)) or ((kb|g.24952.CDS.4556))

4. D fructose 1 6 bisphosphate D glyceraldehyde 3 phosphate lyase glycerone phosphate forming, EC 4.1.2.13
   D-fructose-1,6-bisphosphate ⇌ Glycerone-phosphate + Glyceraldehyde3-phosphate  (cytosol_0)
   Genes: kb|g.24952.CDS.1212

Genes: kb|g.24952.CDS.1007, kb|g.24952.CDS.3375, kb|g.24952.CDS.139, kb|g.24952.CDS.2346, kb|g.24952.CDS.4556, kb|g.24952.CDS.1212